Glycine and Serine Metabolism in an organism or community that the file does not name
Subsystem of bg11-EX_photon_e127.48-EX_fe2_e6.61eminus05-EX_fe3_e6.02eminus05-no_Fe_30Context_Model (extrevaro/e-merlin), a genome-scale metabolic model of an organism or community that the file does not name. It holds 4 reactions and 4 genes.
The model file names no subsystems; reactions are grouped by the subsystem or pathway that their identifiers have in BiGG, VMH, KEGG or MetaCyc, so a group may be only a fragment of its pathway.

- 5,6,7,8-Tetrahydrofolate + L-Serine ⇌ H2O + Glycine + 5,10-Methylenetetrahydrofolate in the cytosol. Glycine hydroxymethyltransferase, reversible (EC 2.1.2.1), encoded by SGL_RS04690.
- L-Alanine + Glyoxylate ⇌ Pyruvate + Glycine in the cytosol. Alanine glyoxylate aminotransferase  irreversible (EC 2.6.1.44), encoded by SGL_RS11200.
- H+ + NADH + L-Aspartate 4-semialdehyde ⇌ NAD+ + L-Homoserine in the cytosol. Homoserine dehydrogenase  NADH   irreversible (EC 1.1.1.3), encoded by SGL_RS14120.
- NAD+ + 3-Phospho-D-glycerate → H+ + NADH + 3-Phosphohydroxypyruvate in the cytosol. Phosphoglycerate dehydrogenase (EC 1.1.1.95), encoded by SGL_RS08600.

Genes: SGL_RS04690, SGL_RS14120, SGL_RS11200, SGL_RS08600